Cardiolipin Biosynthesis CL(i-12:0/a-17:0/i-16:0/i-18:0)[rac] (SMP0546786)

Organism: Bos taurus
Category: Metabolite Pathway / Metabolic
Propagated by homology from SMP0367454

Description
Cardiolipin (CL) is an important component of the inner mitochondrial membrane where it constitutes about 20% of the total lipid composition. It is essential for the optimal function of numerous enzymes that are involved in mitochondrial energy metabolism (Wikipedia). Cardiolipin biosynthesis occurs mainly in the mitochondria, but there also exists an alternative synthesis route for CDP-diacylglycerol that takes place in the endoplasmic reticulum. This second route may supplement this pathway. All membrane-localized enzymes are coloured dark green in the image. First, dihydroxyacetone phosphate (or glycerone phosphate) from glycolysis is used by the cytosolic enzyme glycerol-3-phosphate dehydrogenase [NAD(+)] to synthesize sn-glycerol 3-phosphate. Second, the mitochondrial outer membrane enzyme glycerol-3-phosphate acyltransferase esterifies an acyl-group to the sn-1 position of sn-glycerol 3-phosphate to form 1-acyl-sn-glycerol 3-phosphate (lysophosphatidic acid or LPA). Third, the enzyme 1-acyl-sn-glycerol-3-phosphate acyltransferase converts LPA into phosphatidic acid (PA or 1,2-diacyl-sn-glycerol 3-phosphate) by esterifying an acyl-group to the sn-2 position of the glycerol backbone. PA is then transferred to the inner mitochondrial membrane to continue cardiolipin synthesis. Fourth, magnesium-dependent phosphatidate cytidylyltransferase catalyzes the conversion of PA into CDP-diacylglycerol. Fifth, CDP-diacylglycerol--glycerol-3-phosphate 3-phosphatidyltransferase synthesizes phosphatidylglycerophosphate (PGP). Sixth, phosphatidylglycerophosphatase and protein-tyrosine phosphatase dephosphorylates PGP to form phosphatidylglycerol (PG). Last, cardiolipin synthase catalyzes the synthesis of cardiolipin by transferring a phosphatidyl group from a second CDP-diacylglycerol to PG. It requires a divalent metal cation cofactor.

Proteins
Glycerol-3-phosphate dehydrogenase [NAD(+)], cytoplasmic (GPD1, Q5EA88); Glycerol-3-phosphate dehydrogenase [NAD(+)], cytoplasmic (GPD1, Q2HJE6); Phosphatidate cytidylyltransferase 2 (CDS2, A0JNC1); CDP-diacylglycerol--glycerol-3-phosphate 3-phosphatidyltransferase, mitochondrial (PGS1, Q2KJ28); Glycerol-3-phosphate acyltransferase; 1-Acyl-sn-glycerol-3-phosphate acyltransferase epsilon; Phosphatidylglycerophosphatase and protein-tyrosine phosphatase 1; Cardiolipin synthase

Genes in the diagram
GPAM, AGPAT4, PTPMT1, CRLS1

Metabolites
Anteisoheptadecanoyl-CoA; CDP-DG(i-12:0/a-17:0); CDP-DG(i-16:0/i-18:0); Coenzyme A; Cytidine monophosphate; Cytidine triphosphate; Dihydroxyacetone phosphate; Glycerol 3-phosphate; Hydrogen Ion; Isododecanoyl-CoA; LysoPA(i-12:0/0:0); NAD; NADH; PA(i-12:0/a-17:0); PG(16:0/16:0); PGP(i-12:0/a-17:0); Phosphate; Pyrophosphate; Water

Reactions among these elements
1. Dihydroxyacetone phosphate + NADH => Glycerol 3-phosphate + NAD; catalyst: Glycerol-3-phosphate dehydrogenase [NAD(+)], cytoplasmic (GPD1)
2. Isododecanoyl-CoA + Glycerol 3-phosphate => Coenzyme A + LysoPA(i-12:0/0:0); catalyst: Glycerol-3-phosphate acyltransferase
3. LysoPA(i-12:0/0:0) + Anteisoheptadecanoyl-CoA => PA(i-12:0/a-17:0) + Coenzyme A; catalyst: 1-Acyl-sn-glycerol-3-phosphate acyltransferase epsilon
4. Cytidine triphosphate + PA(i-12:0/a-17:0) => Pyrophosphate + CDP-DG(i-12:0/a-17:0); catalyst: Phosphatidate cytidylyltransferase 2
5. CDP-DG(i-12:0/a-17:0) + Glycerol 3-phosphate => PGP(i-12:0/a-17:0) + Cytidine monophosphate; catalyst: CDP-diacylglycerol--glycerol-3-phosphate 3-phosphatidyltransferase, mitochondrial

References
PMID 16305752, PMID 16276094, PMID 19393038